Tryptophan metabolism in Pseudocoprococcus catus
Subsystem of 116085.174 (emmamglass/ProbioticsAndWomensHealth), a genome-scale metabolic model of Pseudocoprococcus catus. It holds 7 reactions and 6 genes.
The model file names no subsystems; reactions are grouped by the subsystem or pathway that their identifiers have in BiGG, VMH, KEGG or MetaCyc, so a group may be only a fragment of its pathway.
The model names genes by KEGG entries, such as cct:CC1_31970. These are probably homologs, not this organism's own genes.

1. 5-Hydroxyindoleacetaldehyde:NAD+ oxidoreductase, EC 1.2.1.3
   5-Hydroxyindoleacetaldehyde + H2O + NAD <=> 5-Hydroxyindoleacetate + NADH + 2 H+  (cytosol)
   Genes: cct:CC1_31970 or cct:CC1_34210

2. Indole-3-acetaldehyde:NAD+ oxidoreductase, EC 1.2.1.3
   Indoleacetaldehyde + H2O + NAD <=> Indoleacetate + NADH + 2 H+  (cytosol)
   Genes: cct:CC1_31970 or cct:CC1_34210

3. 3-Indoleacetonitrile aminohydrolase, EC 3.5.5.1
   3-Indoleacetonitrile + 2 H2O <=> NH3 + Indoleacetate  (cytosol)
   Genes: ges:VT84_22790

4. Arylformamidase, EC 3.5.1.9
   N-Formylkynurenine + H2O <=> L-Kynurenine + Formate + H+  (cytosol)
   Genes: mzi:HWN40_03600

5. Aryl-formylamine amidohydrolase, EC 3.5.1.9
   5-Hydroxy-N-formylkynurenine + H2O <=> 5-Hydroxykynurenine + Formate + H+  (cytosol)
   Genes: mzi:HWN40_03600

6. N-Formylanthranilate amidohydrolase, EC 3.5.1.9
   Formylanthranilate + H2O <=> Formate + H+ + Anthranilate  (cytosol)
   Genes: mzi:HWN40_03600

7. Indole Acetamide Hydrolase, EC 3.5.1.4
   Indole-3-acetamide + H2O => NH3 + Indoleacetate  (cytosol)
   Genes: lagg:B0E33_10030 or vei:Veis_0353